KBase model GCF_001314305.1: Propanoate metabolism
Organism: Stenotrophomonas acidaminiphila
10 reactions and 10 genes.
The model file names no subsystems; reactions are grouped by the subsystem or pathway that their identifiers have in BiGG, VMH, KEGG or MetaCyc, so a group may be only a fragment of its pathway.

1. (2S,3R)-3-hydroxybutane-1,2,3-tricarboxylate pyruvate-lyase (succinate-forming), EC 4.1.3.30
   Methylisocitrate <-> Pyruvate + Succinate  (cytosol)
   Genes: AOT14_RS12795
   KEGG R00409

2. glycerone-phosphate phosphate-lyase (methylglyoxal-forming), EC 4.2.3.3
   Glycerone-phosphate -> Phosphate + 2-Oxopropanal  (cytosol)
   Genes: AOT14_RS01725
   KEGG R01016

3. ATP:propanoate adenylyltransferase, EC 6.2.1.1, 6.2.1.17
   PPi + Propionyladenylate -> ATP + Propionate  (cytosol)
   Genes: AOT14_RS17760
   KEGG R01354

4. Propanoate:CoA ligase (ADP-forming), EC 6.2.1.13
   ATP + CoA + Propionate <-> ADP + Phosphate + Propionyl-CoA  (cytosol)
   Genes: AOT14_RS04335 and AOT14_RS17760
   KEGG R00920

5. propanoyl-CoA:oxaloacetate C-propanoyltransferase (thioester-hydrolysing, 1-carboxyethyl-forming), EC 2.3.3.5, 4.1.3.31
   H2O + Oxaloacetate + Propionyl-CoA -> CoA + H+ + 2-Methylcitrate  (cytosol)
   Genes: AOT14_RS12785
   KEGG R00931

6. 2-Hydroxybutane-1,2,3-tricarboxylate hydro-lyase, EC 4.2.1.79
   2-Methylcitrate <-> H2O + cis-2-Methylaconitate  (cytosol)
   Genes: AOT14_RS12780
   KEGG R04424

7. (2S,3R)-3-Hydroxybutane-1,2,3-tricarboxylate hydro-lyase, EC 4.2.1.99
   Methylisocitrate <-> H2O + cis-2-Methylaconitate  (cytosol)
   Genes: AOT14_RS10795
   KEGG R04425

8. propanoyl-CoA:phosphate propanoyltransferase, EC 2.3.1.-, 2.3.1.222, 2.3.1.8
   Phosphate + Propionyl-CoA <-> CoA + Propionyl phosphate  (cytosol)
   Genes: AOT14_RS15790
   KEGG R00921

9. ATP:propanoate phosphotransferase, EC 2.7.2.1, 2.7.2.15
   ATP + Propionate <-> ADP + Propionyl phosphate  (cytosol)
   Genes: AOT14_RS10425 and AOT14_RS15800
   KEGG R01353

10. Propionyladenylate:CoA propionyltransferase, EC 6.2.1.1, 6.2.1.17
   CoA + Propionyladenylate -> AMP + H+ + Propionyl-CoA  (cytosol)
   Genes: AOT14_RS17760
   KEGG R00926